Ubiquinone and other terpenoid-quinone biosynthesis in Enterococcus faecium TX0133B
Subsystem of AGORA2 Enterococcus faecium TX0133B, a genome-scale metabolic model of Enterococcus faecium TX0133B, version 2.01. It holds 19 reactions and 2 genes.

- chorismate ⇌ Isochorismate in the cytosol. isochorismate synthase (EC 5.4.99.6), no gene assigned.
- 2-Oxoglutarate + H+ + Isochorismate ⇌ 2-Succinyl-6-hydroxy-2,4-cyclohexadiene-1-carboxylate + CO2 + Pyruvate in the cytosol. 2 succinyl 6 hydroxy 2 4 cyclohexadiene 1 carboxylate synthase (EC 4.2.99.20, 2.2.1.9), no gene assigned.
- 2-Succinyl-6-hydroxy-2,4-cyclohexadiene-1-carboxylate → H2O + o-Succinylbenzoate in the cytosol. O-succinylbenzoate-CoA synthase (EC 4.2.1.-), no gene assigned.
- ATP + CoA + o-Succinylbenzoate → AMP + Diphosphate + O-Succinylbenzoyl-CoA in the cytosol. o-succinylbenzoate-CoA ligase (EC 6.2.1.26), no gene assigned.
- H+ + O-Succinylbenzoyl-CoA → 1,4-Dihydroxy-2-naphthoyl-CoA + H2O in the cytosol. 1,4-dihydroxy-2-naphthoyl-CoA synthase, no gene assigned.
- 1,4-Dihydroxy-2-naphthoyl-CoA + H2O → CoA + 1,4-Dihydroxy-2-naphthoate + H+ in the cytosol. 1,4-dihydroxy-2-naphthoyl-CoA hydrolase, no gene assigned.
- 1,4-Dihydroxy-2-naphthoate + all-trans-Octaprenyl diphosphate → 2-Demethylmenaquinone 8 + CO2 + H+ + Diphosphate in the cytosol. 1,4-dihydroxy-2-naphthoate octaprenyltransferase, encoded by 749524.3.1246.peg.
- 2-Demethylmenaquinone 8 + S-Adenosyl-L-methionine ⇌ S-Adenosyl-L-homocysteine + H+ + Menaquinone 8 in the cytosol. S-adenosylmethione:2-demthylmenaquinone methyltransferase (menaquinone 8), no gene assigned.
- S-Adenosyl-L-homocysteine + Menaquinol 7 + NADP+ → 2-Demethylmenaquinone 7 + S-Adenosyl-L-methionine + NADPH in the cytosol. S-adenosylmethione,2-demthylmenaquinone methyltransferase (menaquinone 7), no gene assigned.
- 2-Demethylmenaquinone 7 + CO2 + NADH + Diphosphate → 1,4-Dihydroxy-2-naphthoate + all-trans-Heptaprenyl diphosphate + NAD+ in the cytosol. 1,4-dihydroxy-2-naphthoate polyprenyltransferase (EC 2.5.1.74), no gene assigned.
- 1,4-Dihydroxy-2-naphthoate + H+ + all-trans-Octaprenyl diphosphate → 2-Demethylmenaquinol 8 + CO2 + Diphosphate in the cytosol. 1,4-dihydroxy-2-naphthoate octaprenyltransferase (EC 2.5.1.74), no gene assigned.
- 2-Demethylmenaquinol 8 + S-Adenosyl-L-methionine → S-Adenosyl-L-homocysteine + H+ + Menaquinol 8 in the cytosol. S-adenosylmethione:2-demthylmenaquinole methyltransferase (menaquinone 8) (EC 2.1.1.163), no gene assigned.
- 2-Octaprenyl-3-methyl-5-hydroxy-6-methoxy-1,4-benzoquinol + S-Adenosyl-L-methionine → S-Adenosyl-L-homocysteine + H+ + Ubiquinol-8 in the cytosol. 3-Dimethylubiquinonol 3-methyltransferase (EC 2.1.1.64), no gene assigned.
- 2-Octaprenyl-6-methoxy-1,4-benzoquinol + S-Adenosyl-L-methionine → 2-Octaprenyl-3-methyl-6-methoxy- 1,4-benzoquinol + S-Adenosyl-L-homocysteine + H+ in the cytosol. 2-Octaprenyl-6-methoxy-benzoquinol methylase (EC 2.1.1.201), no gene assigned.
- 2-Octaprenyl-3-methyl-6-methoxy- 1,4-benzoquinol + 2 ATP + 3 H2O + NAD+ → 2-Octaprenyl-3-methyl-5-hydroxy-6-methoxy-1,4-benzoquinol + 2 ADP + 3 H+ + NADH + 2 phosphate in the cytosol. 2-Octaprenyl-3-methyl-6-methoxy-1,4-benzoquinol hydroxylase (anaerobic) (EC 1.14.13.-), no gene assigned.
- O-Succinylbenzoyl-CoA → CoA + 1,4-Dihydroxy-2-naphthoate in the cytosol. naphthoate synthase (EC 4.1.3.36), no gene assigned.
- 2-Octaprenyl-6-methoxyphenol + 2 ATP + 3 H2O + NAD+ → 2-Octaprenyl-6-methoxy-1,4-benzoquinol + 2 ADP + 3 H+ + NADH + 2 phosphate in the cytosol. 2-octaprenyl-6-methoxyphenol hydroxylase (anaerobic) (EC 1.14.13.-), no gene assigned.
- 3-Octaprenyl-4-hydroxybenzoate + H+ → 2-Octaprenylphenol + CO2 in the cytosol. Octaprenyl-hydroxybenzoate decarboxylase (EC 4.1.1.-), encoded by 749524.3.2040_6.peg.
- 2-Octaprenylphenol + 2 ATP + 3 H2O + NAD+ → 2-Octaprenyl-6-hydroxyphenol + 2 ADP + 3 H+ + NADH + 2 phosphate in the cytosol. 2-Octaprenylphenol hydroxylase (anaerobic), no gene assigned.